One subsystem of AGORA2 Shigella flexneri 6603 63, a genome-scale metabolic model of Shigella flexneri 6603 63, version 2.01: 1047 reactions (part 1 of 5).

1. 1,5-Diaminopentane diffusion extracellular to periplasm
   1,5-Diaminopentane [extracellular space] <=> 1,5-Diaminopentane [periplasm]

2. Lysine/Cadaverine antiporter, periplasmatic
   1,5-Diaminopentane [cytosol] + H+ [periplasm] + L-lysine [periplasm] <=> 1,5-Diaminopentane [periplasm] + H+ [cytosol] + L-lysine [cytosol]

3. L-lysine transport out via proton antiport (cytoplasm to extracellular), periplasmatic
   H+ [periplasm] + L-lysine [cytosol] => H+ [cytosol] + L-lysine [periplasm]

4. L-lysine diffusion extracellular to periplasm
   L-lysine [extracellular space] <=> L-lysine [periplasm]

5. 1-hydroxy S-ibuprofen-glucuronide diffusion extracellular to periplasm
   1-hydroxy S-ibuprofen-glucuronide [extracellular space] <=> 1-hydroxy S-ibuprofen-glucuronide [periplasm]

6. Glucuronate transport in via proton symport (in),1-hydroxy S-ibuprofen-glucuronide, periplasmatic
   1-hydroxy S-ibuprofen-glucuronide [periplasm] + H+ [periplasm] => 1-hydroxy S-ibuprofen-glucuronide [cytosol] + H+ [cytosol]

7. beta-glucuronidase reaction product export,1-hydroxy S-ibuprofen, periplasmatic
   1-hydroxy S-ibuprofen [cytosol] => 1-hydroxy S-ibuprofen [periplasm]

8. 1-hydroxy S-ibuprofen diffusion extracellular to periplasm
   1-hydroxy S-ibuprofen [extracellular space] <=> 1-hydroxy S-ibuprofen [periplasm]

9. 1-OH-midazolam-glucuronide diffusion extracellular to periplasm
   1-OH-midazolam-glucuronide [extracellular space] <=> 1-OH-midazolam-glucuronide [periplasm]

10. Glucuronate transport in via proton symport 1-OH-midazolam-glucuronide, periplasmatic
   1-OH-midazolam-glucuronide [periplasm] + H+ [periplasm] => 1-OH-midazolam-glucuronide [cytosol] + H+ [cytosol]

11. beta-glucuronidase reaction product export 1-OH-midazolam, periplasmatic
   1-OH-midazolam [cytosol] => 1-OH-midazolam [periplasm]

12. 1-OH-midazolam diffusion extracellular to periplasm
   1-OH-midazolam [extracellular space] <=> 1-OH-midazolam [periplasm]

13. 2-Dehydro-3-deoxy-D-gluconate diffusion extracellular to periplasm
   2-Dehydro-3-deoxy-D-gluconate [extracellular space] <=> 2-Dehydro-3-deoxy-D-gluconate [periplasm]

14. 2-dehydro-3-deoxy-D-gluconate transport via proton symport, reversible, periplasmatic
   2-Dehydro-3-deoxy-D-gluconate [periplasm] + H+ [periplasm] <=> 2-Dehydro-3-deoxy-D-gluconate [cytosol] + H+ [cytosol]

15. 2-Demethylmenaquinone 8 diffusion extracellular to periplasm
   2-Demethylmenaquinone 8 [extracellular space] <=> 2-Demethylmenaquinone 8 [periplasm]

16. 2-Demethylmenaquinone 8 uptake via ABC transporter, periplasmatic
   2-Demethylmenaquinone 8 [periplasm] + ATP [cytosol] + H2O [cytosol] => 2-Demethylmenaquinone 8 [cytosol] + ADP [cytosol] + H+ [cytosol] + phosphate [cytosol]

17. 2-hydroxy-atorvastatin-acyl-glucuronide diffusion extracellular to periplasm
   2-hydroxy-atorvastatin-acyl-glucuronide [extracellular space] <=> 2-hydroxy-atorvastatin-acyl-glucuronide [periplasm]

18. Glucuronate transport in via proton symport 2-hydroxy-atorvastatin-acyl-glucuronide, periplasmatic
   2-hydroxy-atorvastatin-acyl-glucuronide [periplasm] + H+ [periplasm] => 2-hydroxy-atorvastatin-acyl-glucuronide [cytosol] + H+ [cytosol]

19. beta-glucuronidase reaction product export 2-hydroxy-atorvastatin-acid / ortho-hydroxy-atorvastatin acid, periplasmatic
   2-hydroxy-atorvastatin-acid / ortho-hydroxy-atorvastatin acid [cytosol] => 2-hydroxy-atorvastatin-acid / ortho-hydroxy-atorvastatin acid [periplasm]

20. 2-hydroxy-atorvastatin-acid / ortho-hydroxy-atorvastatin acid diffusion extracellular to periplasm
   2-hydroxy-atorvastatin-acid / ortho-hydroxy-atorvastatin acid [extracellular space] <=> 2-hydroxy-atorvastatin-acid / ortho-hydroxy-atorvastatin acid [periplasm]

21. 2-hydroxy-atorvastatin-lactone-glucuronide diffusion extracellular to periplasm
   2-hydroxy-atorvastatin-lactone-glucuronide [extracellular space] <=> 2-hydroxy-atorvastatin-lactone-glucuronide [periplasm]

22. Glucuronate transport in via proton symport 2-hydroxy-atorvastatin-lactone-glucuronide, periplasmatic
   2-hydroxy-atorvastatin-lactone-glucuronide [periplasm] + H+ [periplasm] => 2-hydroxy-atorvastatin-lactone-glucuronide [cytosol] + H+ [cytosol]

23. beta-glucuronidase reaction product export 2-hydroxy-atorvastatin-lactone / ortho-hydroxy-atorvastatin lactone, periplasmatic
   2-hydroxy-atorvastatin-lactone / ortho-hydroxy-atorvastatin lactone [cytosol] => 2-hydroxy-atorvastatin-lactone / ortho-hydroxy-atorvastatin lactone [periplasm]

24. 2-hydroxy-atorvastatin-lactone / ortho-hydroxy-atorvastatin lactone diffusion extracellular to periplasm
   2-hydroxy-atorvastatin-lactone / ortho-hydroxy-atorvastatin lactone [extracellular space] <=> 2-hydroxy-atorvastatin-lactone / ortho-hydroxy-atorvastatin lactone [periplasm]

25. 2-hydroxy S-ibuprofen-glucuronide diffusion extracellular to periplasm
   2-hydroxy S-ibuprofen-glucuronide [extracellular space] <=> 2-hydroxy S-ibuprofen-glucuronide [periplasm]

26. Glucuronate transport in via proton symport (in),2-hydroxy S-ibuprofen-glucuronide, periplasmatic
   2-hydroxy S-ibuprofen-glucuronide [periplasm] + H+ [periplasm] => 2-hydroxy S-ibuprofen-glucuronide [cytosol] + H+ [cytosol]

27. beta-glucuronidase reaction product export,2-hydroxy-S-ibuprofen, periplasmatic
   2-hydroxy-S-ibuprofen [cytosol] => 2-hydroxy-S-ibuprofen [periplasm]

28. 2-hydroxy-S-ibuprofen diffusion extracellular to periplasm
   2-hydroxy-S-ibuprofen [extracellular space] <=> 2-hydroxy-S-ibuprofen [periplasm]

29. 2-Hydroxyphenylacetate diffusion extracellular to periplasm
   2-Hydroxyphenylacetate [extracellular space] <=> 2-Hydroxyphenylacetate [periplasm]

30. 2-Hydroxyphenylacetate transport in via proton symport reversible, periplasmatic
   2-Hydroxyphenylacetate [periplasm] + H+ [periplasm] <=> 2-Hydroxyphenylacetate [cytosol] + H+ [cytosol]

31. 2-Hydroxy Carbamazepine Glucuronide diffusion extracellular to periplasm
   2-Hydroxy Carbamazepine Glucuronide [extracellular space] <=> 2-Hydroxy Carbamazepine Glucuronide [periplasm]

32. Glucuronate transport in via proton symport 2-Hydroxy Carbamazepine Glucuronide, periplasmatic
   2-Hydroxy Carbamazepine Glucuronide [periplasm] + H+ [periplasm] => 2-Hydroxy Carbamazepine Glucuronide [cytosol] + H+ [cytosol]

33. beta-glucuronidase reaction product export 2-Hydroxycarbamazepine, periplasmatic
   2-Hydroxycarbamazepine [cytosol] => 2-Hydroxycarbamazepine [periplasm]

34. 2-Hydroxycarbamazepine diffusion extracellular to periplasm
   2-Hydroxycarbamazepine [extracellular space] <=> 2-Hydroxycarbamazepine [periplasm]

35. 2-Hydroxymetronidazole Glucuronide diffusion extracellular to periplasm
   2-Hydroxymetronidazole Glucuronide [extracellular space] <=> 2-Hydroxymetronidazole Glucuronide [periplasm]

36. Glucuronate transport in via proton symport 2-Hydroxymetronidazole Glucuronide, periplasmatic
   2-Hydroxymetronidazole Glucuronide [periplasm] + H+ [periplasm] => 2-Hydroxymetronidazole Glucuronide [cytosol] + H+ [cytosol]

37. beta-glucuronidase reaction product export 2-Hydroxymetronidazole, periplasmatic
   2-Hydroxymetronidazole [cytosol] => 2-Hydroxymetronidazole [periplasm]

38. 2-Hydroxymetronidazole diffusion extracellular to periplasm
   2-Hydroxymetronidazole [extracellular space] <=> 2-Hydroxymetronidazole [periplasm]

39. (3,4-dihydroxyphenyl)acetate diffusion extracellular to periplasm
   (3,4-dihydroxyphenyl)acetate [extracellular space] <=> (3,4-dihydroxyphenyl)acetate [periplasm]

40. (3,4-dihydroxyphenyl)acetate transport in via proton symport reversible, periplasmatic
   (3,4-dihydroxyphenyl)acetate [periplasm] + H+ [periplasm] <=> (3,4-dihydroxyphenyl)acetate [cytosol] + H+ [cytosol]

41. L-dopa diffusion extracellular to periplasm
   L-dopa [extracellular space] <=> L-dopa [periplasm]

42. L-Dopa/Dopamine antiport, periplasmatic
   L-dopa [periplasm] + Dopamine [cytosol] <=> L-dopa [cytosol] + Dopamine [periplasm]

43. Dopamine diffusion extracellular to periplasm
   Dopamine [extracellular space] <=> Dopamine [periplasm]

44. 3-hydroxy S-ibuprofen-glucuronide diffusion extracellular to periplasm
   3-hydroxy S-ibuprofen-glucuronide [extracellular space] <=> 3-hydroxy S-ibuprofen-glucuronide [periplasm]

45. Glucuronate transport in via proton symport (in),3-hydroxy S-ibuprofen-glucuronide, periplasmatic
   3-hydroxy S-ibuprofen-glucuronide [periplasm] + H+ [periplasm] => 3-hydroxy S-ibuprofen-glucuronide [cytosol] + H+ [cytosol]

46. beta-glucuronidase reaction product export,3-hydroxy S-ibuprofen, periplasmatic
   3-hydroxy S-ibuprofen [cytosol] => 3-hydroxy S-ibuprofen [periplasm]

47. 3-hydroxy S-ibuprofen diffusion extracellular to periplasm
   3-hydroxy S-ibuprofen [extracellular space] <=> 3-hydroxy S-ibuprofen [periplasm]

48. beta-glucuronidase reaction product export 3-methoxy-acetaminophen, periplasmatic
   3-methoxy-acetaminophen [cytosol] => 3-methoxy-acetaminophen [periplasm]

49. 3-methoxy-acetaminophen diffusion extracellular to periplasm
   3-methoxy-acetaminophen [extracellular space] <=> 3-methoxy-acetaminophen [periplasm]

50. 3-Hydroxy Carbamazepine Glucuronide diffusion extracellular to periplasm
   3-Hydroxy Carbamazepine Glucuronide [extracellular space] <=> 3-Hydroxy Carbamazepine Glucuronide [periplasm]

51. Glucuronate transport in via proton symport 3-Hydroxy Carbamazepine Glucuronide, periplasmatic
   3-Hydroxy Carbamazepine Glucuronide [periplasm] + H+ [periplasm] => 3-Hydroxy Carbamazepine Glucuronide [cytosol] + H+ [cytosol]

52. beta-glucuronidase reaction product export 3-Hydroxycarbamazepine, periplasmatic
   3-Hydroxycarbamazepine [cytosol] => 3-Hydroxycarbamazepine [periplasm]

53. 3-Hydroxycarbamazepine diffusion extracellular to periplasm
   3-Hydroxycarbamazepine [extracellular space] <=> 3-Hydroxycarbamazepine [periplasm]

54. 3-Hydroxydesloratadine Glucuronide diffusion extracellular to periplasm
   3-Hydroxydesloratadine Glucuronide [extracellular space] <=> 3-Hydroxydesloratadine Glucuronide [periplasm]

55. Glucuronate transport in via proton symport 3-Hydroxydesloratadine Glucuronide, periplasmatic
   3-Hydroxydesloratadine Glucuronide [periplasm] + H+ [periplasm] => 3-Hydroxydesloratadine Glucuronide [cytosol] + H+ [cytosol]

56. beta-glucuronidase reaction product export 3-Hydroxydesloratadine, periplasmatic
   3-Hydroxydesloratadine [cytosol] => 3-Hydroxydesloratadine [periplasm]

57. 3-Hydroxydesloratadine diffusion extracellular to periplasm
   3-Hydroxydesloratadine [extracellular space] <=> 3-Hydroxydesloratadine [periplasm]

58. 3-Hydroxy N-Desethylamiodarone Glucuronide (3-Hydroxy_MDEA_Glc) (M15) diffusion extracellular to periplasm
   3-Hydroxy N-Desethylamiodarone Glucuronide (3-Hydroxy_MDEA_Glc) (M15) [extracellular space] <=> 3-Hydroxy N-Desethylamiodarone Glucuronide (3-Hydroxy_MDEA_Glc) (M15) [periplasm]

59. Glucuronate transport in via proton symport 3-Hydroxy N-Desethylamiodarone Glucuronide (3-Hydroxy_MDEA_Glc) (M15), periplasmatic
   3-Hydroxy N-Desethylamiodarone Glucuronide (3-Hydroxy_MDEA_Glc) (M15) [periplasm] + H+ [periplasm] => 3-Hydroxy N-Desethylamiodarone Glucuronide (3-Hydroxy_MDEA_Glc) (M15) [cytosol] + H+ [cytosol]

60. beta-glucuronidase reaction product export 3-Hydroxy N-Desethylamiodarone (3-Hydroxy_MDEA) (M8), periplasmatic
   3-Hydroxy N-Desethylamiodarone (3-Hydroxy_MDEA) (M8) [cytosol] => 3-Hydroxy N-Desethylamiodarone (3-Hydroxy_MDEA) (M8) [periplasm]

61. 3-Hydroxy N-Desethylamiodarone (3-Hydroxy_MDEA) (M8) diffusion extracellular to periplasm
   3-Hydroxy N-Desethylamiodarone (3-Hydroxy_MDEA) (M8) [extracellular space] <=> 3-Hydroxy N-Desethylamiodarone (3-Hydroxy_MDEA) (M8) [periplasm]

62. 3-Hydroxymorphinan O-Glucuronide diffusion extracellular to periplasm
   3-Hydroxymorphinan O-Glucuronide [extracellular space] <=> 3-Hydroxymorphinan O-Glucuronide [periplasm]

63. Glucuronate transport in via proton symport 3-Hydroxymorphinan O-Glucuronide, periplasmatic
   3-Hydroxymorphinan O-Glucuronide [periplasm] + H+ [periplasm] => 3-Hydroxymorphinan O-Glucuronide [cytosol] + H+ [cytosol]

64. beta-glucuronidase reaction product export 3-Hydroxymorphinan, periplasmatic
   3-Hydroxymorphinan [cytosol] => 3-Hydroxymorphinan [periplasm]

65. 3-Hydroxymorphinan diffusion extracellular to periplasm
   3-Hydroxymorphinan [extracellular space] <=> 3-Hydroxymorphinan [periplasm]

66. 4-Aminobutanoate diffusion extracellular to periplasm
   4-Aminobutanoate [extracellular space] <=> 4-Aminobutanoate [periplasm]

67. 4-aminobutyrate reversible transport in via proton symport, irreversible, periplasmatic
   4-Aminobutanoate [periplasm] + H+ [periplasm] => 4-Aminobutanoate [cytosol] + H+ [cytosol]

68. 4-aminobutyrate/glutamate antiport, periplasmatic
   4-Aminobutanoate [cytosol] + L-glutamate [periplasm] <=> 4-Aminobutanoate [periplasm] + L-glutamate [cytosol]

69. Na+/glutamate symport (reversible), periplasmatic
   L-glutamate [periplasm] + Sodium [periplasm] <=> L-glutamate [cytosol] + Sodium [cytosol]

70. 4-Dehydroxytempol 1-O-Glucuronide diffusion extracellular to periplasm
   4-Dehydroxytempol 1-O-Glucuronide [extracellular space] <=> 4-Dehydroxytempol 1-O-Glucuronide [periplasm]

71. Glucuronate transport in via proton symport 4-Dehydroxytempol 1-O-Glucuronide, periplasmatic
   4-Dehydroxytempol 1-O-Glucuronide [periplasm] + H+ [periplasm] => 4-Dehydroxytempol 1-O-Glucuronide [cytosol] + H+ [cytosol]

72. beta-glucuronidase reaction product export 4-Dehydroxytempol, periplasmatic
   4-Dehydroxytempol [cytosol] => 4-Dehydroxytempol [periplasm]

73. 4-Dehydroxytempol diffusion extracellular to periplasm
   4-Dehydroxytempol [extracellular space] <=> 4-Dehydroxytempol [periplasm]

74. 4-OH-midazolam-glucuronide diffusion extracellular to periplasm
   4-OH-midazolam-glucuronide [extracellular space] <=> 4-OH-midazolam-glucuronide [periplasm]

75. Glucuronate transport in via proton symport 4-OH-midazolam-glucuronide, periplasmatic
   4-OH-midazolam-glucuronide [periplasm] + H+ [periplasm] => 4-OH-midazolam-glucuronide [cytosol] + H+ [cytosol]

76. beta-glucuronidase reaction product export 4-OH-midazolam, periplasmatic
   4-OH-midazolam [cytosol] => 4-OH-midazolam [periplasm]

77. 4-OH-midazolam diffusion extracellular to periplasm
   4-OH-midazolam [extracellular space] <=> 4-OH-midazolam [periplasm]

78. 4-Hydroxydiclofenac Glucuronide diffusion extracellular to periplasm
   4-Hydroxydiclofenac Glucuronide [extracellular space] <=> 4-Hydroxydiclofenac Glucuronide [periplasm]

79. Glucuronate transport in via proton symport 4-Hydroxydiclofenac Glucuronide, periplasmatic
   4-Hydroxydiclofenac Glucuronide [periplasm] + H+ [periplasm] => 4-Hydroxydiclofenac Glucuronide [cytosol] + H+ [cytosol]

80. beta-glucuronidase reaction product export 4-Hydroxydiclofenac, periplasmatic
   4-Hydroxydiclofenac [cytosol] => 4-Hydroxydiclofenac [periplasm]

81. 4-Hydroxydiclofenac diffusion extracellular to periplasm
   4-Hydroxydiclofenac [extracellular space] <=> 4-Hydroxydiclofenac [periplasm]

82. 4-Hydroxybenzyl Ketoprofen Glucuronide diffusion extracellular to periplasm
   4-Hydroxybenzyl Ketoprofen Glucuronide [extracellular space] <=> 4-Hydroxybenzyl Ketoprofen Glucuronide [periplasm]

83. Glucuronate transport in via proton symport 4-Hydroxybenzyl Ketoprofen Glucuronide, periplasmatic
   4-Hydroxybenzyl Ketoprofen Glucuronide [periplasm] + H+ [periplasm] => 4-Hydroxybenzyl Ketoprofen Glucuronide [cytosol] + H+ [cytosol]

84. beta-glucuronidase reaction product export 4-Hydroxybenzyl Ketoprofen, periplasmatic
   4-Hydroxybenzyl Ketoprofen [cytosol] => 4-Hydroxybenzyl Ketoprofen [periplasm]

85. 4-Hydroxybenzyl Ketoprofen diffusion extracellular to periplasm
   4-Hydroxybenzyl Ketoprofen [extracellular space] <=> 4-Hydroxybenzyl Ketoprofen [periplasm]

86. 4-Hydroxy Levamisole Glucuronide diffusion extracellular to periplasm
   4-Hydroxy Levamisole Glucuronide [extracellular space] <=> 4-Hydroxy Levamisole Glucuronide [periplasm]

87. Glucuronate transport in via proton symport 4-Hydroxy Levamisole Glucuronide, periplasmatic
   4-Hydroxy Levamisole Glucuronide [periplasm] + H+ [periplasm] => 4-Hydroxy Levamisole Glucuronide [cytosol] + H+ [cytosol]

88. beta-glucuronidase reaction product export 4-Hydroxy Levamisole (M1), periplasmatic
   4-Hydroxy Levamisole (M1) [cytosol] => 4-Hydroxy Levamisole (M1) [periplasm]

89. 4-Hydroxy Levamisole (M1) diffusion extracellular to periplasm
   4-Hydroxy Levamisole (M1) [extracellular space] <=> 4-Hydroxy Levamisole (M1) [periplasm]

90. 4-Hydroxymethamphetamine Glucuronide diffusion extracellular to periplasm
   4-Hydroxymethamphetamine Glucuronide [extracellular space] <=> 4-Hydroxymethamphetamine Glucuronide [periplasm]

91. Glucuronate transport in via proton symport 4-Hydroxymethamphetamine Glucuronide, periplasmatic
   4-Hydroxymethamphetamine Glucuronide [periplasm] + H+ [periplasm] => 4-Hydroxymethamphetamine Glucuronide [cytosol] + H+ [cytosol]

92. beta-glucuronidase reaction product export 4-Hydroxymethamphetamine, periplasmatic
   4-Hydroxymethamphetamine [cytosol] => 4-Hydroxymethamphetamine [periplasm]

93. 4-Hydroxymethamphetamine diffusion extracellular to periplasm
   4-Hydroxymethamphetamine [extracellular space] <=> 4-Hydroxymethamphetamine [periplasm]

94. 4-Hydroxypropranolol Glucuronide diffusion extracellular to periplasm
   4-Hydroxypropranolol Glucuronide [extracellular space] <=> 4-Hydroxypropranolol Glucuronide [periplasm]

95. Glucuronate transport in via proton symport 4-Hydroxypropranolol Glucuronide, periplasmatic
   4-Hydroxypropranolol Glucuronide [periplasm] + H+ [periplasm] => 4-Hydroxypropranolol Glucuronide [cytosol] + H+ [cytosol]

96. beta-glucuronidase reaction product export 4-Hydroxypropanolol, periplasmatic
   4-Hydroxypropanolol [cytosol] => 4-Hydroxypropanolol [periplasm]

97. 4-Hydroxypropanolol diffusion extracellular to periplasm
   4-Hydroxypropanolol [extracellular space] <=> 4-Hydroxypropanolol [periplasm]

98. 4-Hydroxy Triazolam Glucuronide diffusion extracellular to periplasm
   4-Hydroxy Triazolam Glucuronide [extracellular space] <=> 4-Hydroxy Triazolam Glucuronide [periplasm]

99. Glucuronate transport in via proton symport 4-Hydroxy Triazolam Glucuronide, periplasmatic
   4-Hydroxy Triazolam Glucuronide [periplasm] + H+ [periplasm] => 4-Hydroxy Triazolam Glucuronide [cytosol] + H+ [cytosol]

100. beta-glucuronidase reaction product export 4-Hydroxytriazolam, periplasmatic
   4-Hydroxytriazolam [cytosol] => 4-Hydroxytriazolam [periplasm]

101. 4-Hydroxytriazolam diffusion extracellular to periplasm
   4-Hydroxytriazolam [extracellular space] <=> 4-Hydroxytriazolam [periplasm]

102. 4-Hydroxyvoriconazole Glucuronide diffusion extracellular to periplasm
   4-Hydroxyvoriconazole Glucuronide [extracellular space] <=> 4-Hydroxyvoriconazole Glucuronide [periplasm]

103. Glucuronate transport in via proton symport 4-Hydroxyvoriconazole Glucuronide, periplasmatic
   4-Hydroxyvoriconazole Glucuronide [periplasm] + H+ [periplasm] => 4-Hydroxyvoriconazole Glucuronide [cytosol] + H+ [cytosol]

104. beta-glucuronidase reaction product export 4-Hydroxyvoriconazole, periplasmatic
   4-Hydroxyvoriconazole [cytosol] => 4-Hydroxyvoriconazole [periplasm]

105. 4-Hydroxyvoriconazole diffusion extracellular to periplasm
   4-Hydroxyvoriconazole [extracellular space] <=> 4-Hydroxyvoriconazole [periplasm]

106. 5-Fluorouracil diffusion extracellular to periplasm
   5-Fluorouracil [extracellular space] <=> 5-Fluorouracil [periplasm]

107. 5-Fluorouracil transport via Faciliated Diffusion, periplasmatic
   5-Fluorouracil [periplasm] <=> 5-Fluorouracil [cytosol]

108. 5-hydroxy-fluvastatin-glucuronide diffusion extracellular to periplasm
   5-hydroxy-fluvastatin-glucuronide [extracellular space] <=> 5-hydroxy-fluvastatin-glucuronide [periplasm]

109. Glucuronate transport in via proton symport 5-hydroxy-fluvastatin-glucuronide, periplasmatic
   5-hydroxy-fluvastatin-glucuronide [periplasm] + H+ [periplasm] => 5-hydroxy-fluvastatin-glucuronide [cytosol] + H+ [cytosol]

110. beta-glucuronidase reaction product export 5-hydroxy-fluvastatin, periplasmatic
   5-hydroxy-fluvastatin [cytosol] => 5-hydroxy-fluvastatin [periplasm]

111. 5-hydroxy-fluvastatin diffusion extracellular to periplasm
   5-hydroxy-fluvastatin [extracellular space] <=> 5-hydroxy-fluvastatin [periplasm]

112. 5-Hydroxy-Sulfapyridine-O-Glucuronide diffusion extracellular to periplasm
   5-Hydroxy-Sulfapyridine-O-Glucuronide [extracellular space] <=> 5-Hydroxy-Sulfapyridine-O-Glucuronide [periplasm]

113. Glucuronate transport in via proton symport 5-Hydroxy-Sulfapyridine-O-Glucuronide, periplasmatic
   5-Hydroxy-Sulfapyridine-O-Glucuronide [periplasm] + H+ [periplasm] => 5-Hydroxy-Sulfapyridine-O-Glucuronide [cytosol] + H+ [cytosol]

114. beta-glucuronidase reaction product export 5-Hydroxy-Sulfapyridine, periplasmatic
   5-Hydroxy-Sulfapyridine [cytosol] => 5-Hydroxy-Sulfapyridine [periplasm]

115. 5-Hydroxy-Sulfapyridine diffusion extracellular to periplasm
   5-Hydroxy-Sulfapyridine [extracellular space] <=> 5-Hydroxy-Sulfapyridine [periplasm]

116. 6-beta-OH-gliclazide-glucuronide diffusion extracellular to periplasm
   6-beta-OH-gliclazide-glucuronide [extracellular space] <=> 6-beta-OH-gliclazide-glucuronide [periplasm]

117. Glucuronate transport in via proton symport 6-beta-OH-gliclazide-glucuronide, periplasmatic
   6-beta-OH-gliclazide-glucuronide [periplasm] + H+ [periplasm] => 6-beta-OH-gliclazide-glucuronide [cytosol] + H+ [cytosol]

118. beta-glucuronidase reaction product export 6-beta-OH-gliclazide, periplasmatic
   6-beta-OH-gliclazide [cytosol] => 6-beta-OH-gliclazide [periplasm]

119. 6-beta-OH-gliclazide diffusion extracellular to periplasm
   6-beta-OH-gliclazide [extracellular space] <=> 6-beta-OH-gliclazide [periplasm]

120. 6-hydroxy-fluvastatin-glucuronide diffusion extracellular to periplasm
   6-hydroxy-fluvastatin-glucuronide [extracellular space] <=> 6-hydroxy-fluvastatin-glucuronide [periplasm]

121. Glucuronate transport in via proton symport 6-hydroxy-fluvastatin-glucuronide, periplasmatic
   6-hydroxy-fluvastatin-glucuronide [periplasm] + H+ [periplasm] => 6-hydroxy-fluvastatin-glucuronide [cytosol] + H+ [cytosol]

122. beta-glucuronidase reaction product export 6-hydroxy-fluvastatin, periplasmatic
   6-hydroxy-fluvastatin [cytosol] => 6-hydroxy-fluvastatin [periplasm]

123. 6-hydroxy-fluvastatin diffusion extracellular to periplasm
   6-hydroxy-fluvastatin [extracellular space] <=> 6-hydroxy-fluvastatin [periplasm]

124. 7-Aminoclonazepam diffusion extracellular to periplasm
   7-Aminoclonazepam [extracellular space] <=> 7-Aminoclonazepam [periplasm]

125. 7-beta-OH-gliclazide-glucuronide diffusion extracellular to periplasm
   7-beta-OH-gliclazide-glucuronide [extracellular space] <=> 7-beta-OH-gliclazide-glucuronide [periplasm]

126. Glucuronate transport in via proton symport (in),7-beta-OH-gliclazide-glucuronide, periplasmatic
   7-beta-OH-gliclazide-glucuronide [periplasm] + H+ [periplasm] => 7-beta-OH-gliclazide-glucuronide [cytosol] + H+ [cytosol]

127. beta-glucuronidase reaction product export,7-beta-OH-gliclazide, periplasmatic
   7-beta-OH-gliclazide [cytosol] => 7-beta-OH-gliclazide [periplasm]

128. 7-beta-OH-gliclazide diffusion extracellular to periplasm
   7-beta-OH-gliclazide [extracellular space] <=> 7-beta-OH-gliclazide [periplasm]

129. 7-hydroxy-Efavirenz Glucuronide diffusion extracellular to periplasm
   7-hydroxy-Efavirenz Glucuronide [extracellular space] <=> 7-hydroxy-Efavirenz Glucuronide [periplasm]

130. Glucuronate transport in via proton symport 7-hydroxy-Efavirenz Glucuronide, periplasmatic
   7-hydroxy-Efavirenz Glucuronide [periplasm] + H+ [periplasm] => 7-hydroxy-Efavirenz Glucuronide [cytosol] + H+ [cytosol]

131. beta-glucuronidase reaction product export 7-hydroxy-Efavirenz, periplasmatic
   7-hydroxy-Efavirenz [cytosol] => 7-hydroxy-Efavirenz [periplasm]

132. 7-hydroxy-Efavirenz diffusion extracellular to periplasm
   7-hydroxy-Efavirenz [extracellular space] <=> 7-hydroxy-Efavirenz [periplasm]

133. 8,14-Dihydroxyefavirenz Glucuronide diffusion extracellular to periplasm
   8,14-Dihydroxyefavirenz Glucuronide [extracellular space] <=> 8,14-Dihydroxyefavirenz Glucuronide [periplasm]

134. Glucuronate transport in via proton symport 8 14-Dihydroxyefavirenz Glucuronide, periplasmatic
   8,14-Dihydroxyefavirenz Glucuronide [periplasm] + H+ [periplasm] => 8,14-Dihydroxyefavirenz Glucuronide [cytosol] + H+ [cytosol]

135. beta-glucuronidase reaction product export 8 14-Dihydroxyefavirenz, periplasmatic
   8,14-Dihydroxyefavirenz [cytosol] => 8,14-Dihydroxyefavirenz [periplasm]

136. 8,14-Dihydroxyefavirenz diffusion extracellular to periplasm
   8,14-Dihydroxyefavirenz [extracellular space] <=> 8,14-Dihydroxyefavirenz [periplasm]

137. 8-hydroxy-Efavirenz Glucuronide diffusion extracellular to periplasm
   8-hydroxy-Efavirenz Glucuronide [extracellular space] <=> 8-hydroxy-Efavirenz Glucuronide [periplasm]

138. Glucuronate transport in via proton symport 8-hydroxy-Efavirenz Glucuronide, periplasmatic
   8-hydroxy-Efavirenz Glucuronide [periplasm] + H+ [periplasm] => 8-hydroxy-Efavirenz Glucuronide [cytosol] + H+ [cytosol]

139. beta-glucuronidase reaction product export 8-hydroxy-Efavirenz, periplasmatic
   8-hydroxy-Efavirenz [cytosol] => 8-hydroxy-Efavirenz [periplasm]

140. 8-hydroxy-Efavirenz diffusion extracellular to periplasm
   8-hydroxy-Efavirenz [extracellular space] <=> 8-hydroxy-Efavirenz [periplasm]

141. acetaldehyde diffusion extracellular to periplasm
   Acetaldehyde [extracellular space] <=> Acetaldehyde [periplasm]

142. Acetaldehyde Reversible Transport, periplasmatic
   Acetaldehyde [periplasm] <=> Acetaldehyde [cytosol]

143. N-acetyl-D-glucosamine diffusion extracellular to periplasm
   N-acetyl-D-glucosamine [extracellular space] <=> N-acetyl-D-glucosamine [periplasm]

144. N-Acetyl-D-glucosamine transport via PEP:Pyr PTS, periplasmatic
   N-acetyl-D-glucosamine [periplasm] + Phosphoenolpyruvate [cytosol] => N-acetyl-D-glucosamine 6-phosphate(2-) [cytosol] + Pyruvate [cytosol]

145. Acetaminophen glucuronide diffusion extracellular to periplasm
   Acetaminophen glucuronide [extracellular space] <=> Acetaminophen glucuronide [periplasm]

146. Glucuronate transport in via proton symport Acetaminophen glucuronide, periplasmatic
   Acetaminophen glucuronide [periplasm] + H+ [periplasm] => Acetaminophen glucuronide [cytosol] + H+ [cytosol]

147. Acetaminophen Glucuronide diffusion extracellular to periplasm
   Acetaminophen Glucuronide [extracellular space] <=> Acetaminophen Glucuronide [periplasm]

148. Glucuronate transport in via proton symport Acetaminophen Glucuronide, periplasmatic
   Acetaminophen Glucuronide [periplasm] + H+ [periplasm] => Acetaminophen Glucuronide [cytosol] + H+ [cytosol]

149. beta-glucuronidase reaction product export Acetaminophen, periplasmatic
   acetaminophen/ paracetamol [cytosol] => acetaminophen/ paracetamol [periplasm]

150. acetaminophen/ paracetamol diffusion extracellular to periplasm
   acetaminophen/ paracetamol [extracellular space] <=> acetaminophen/ paracetamol [periplasm]

151. N-acetylneuraminate diffusion extracellular to periplasm
   N-acetylneuraminate [extracellular space] <=> N-acetylneuraminate [periplasm]

152. N-acetylneuraminic acid uptake via ABC transporter, periplasmatic
   N-acetylneuraminate [periplasm] + ATP [cytosol] + H2O [cytosol] => N-acetylneuraminate [cytosol] + ADP [cytosol] + H+ [cytosol] + phosphate [cytosol]

153. Acetyl 4-Aminobenzoylglycine Glucuronide diffusion extracellular to periplasm
   Acetyl 4-Aminobenzoylglycine Glucuronide [extracellular space] <=> Acetyl 4-Aminobenzoylglycine Glucuronide [periplasm]

154. Glucuronate transport in via proton symport Acetyl 4-Aminobenzoylglycine Glucuronide, periplasmatic
   Acetyl 4-Aminobenzoylglycine Glucuronide [periplasm] + H+ [periplasm] => Acetyl 4-Aminobenzoylglycine Glucuronide [cytosol] + H+ [cytosol]

155. beta-glucuronidase reaction product export Acetyl 4-Aminobenzoylglycine, periplasmatic
   Acetyl 4-Aminobenzoylglycine [cytosol] => Acetyl 4-Aminobenzoylglycine [periplasm]

156. Acetyl 4-Aminobenzoylglycine diffusion extracellular to periplasm
   Acetyl 4-Aminobenzoylglycine [extracellular space] <=> Acetyl 4-Aminobenzoylglycine [periplasm]

157. acetate diffusion extracellular to periplasm
   Acetate [extracellular space] <=> Acetate [periplasm]

158. acetate transporter, periplasmatic
   Acetate [periplasm] <=> Acetate [cytosol]

159. Adenine diffusion extracellular to periplasm
   Adenine [extracellular space] <=> Adenine [periplasm]

160. Adenosine diffusion extracellular to periplasm
   Adenosine [extracellular space] <=> Adenosine [periplasm]

161. Adenosine Transport Cnt3, periplasmatic
   Adenosine [periplasm] + H+ [periplasm] <=> Adenosine [cytosol] + H+ [cytosol]

162. Adenosylcobalamin diffusion extracellular to periplasm
   Adenosylcobalamin [extracellular space] <=> Adenosylcobalamin [periplasm]

163. Adenosylcobalamin transport via ABC system, periplasmatic
   Adenosylcobalamin [periplasm] + ATP [cytosol] + H2O [cytosol] => Adenosylcobalamin [cytosol] + ADP [cytosol] + H+ [cytosol] + phosphate [cytosol]

164. release of B12 by simple diffusion, reversible, periplasmatic
   Adenosylcobalamin [cytosol] <=> Adenosylcobalamin [periplasm]

165. 2-Oxoglutarate diffusion extracellular to periplasm
   2-Oxoglutarate [extracellular space] <=> 2-Oxoglutarate [periplasm]

166. 2-oxoglutarate reversible transport via symport, periplasmatic
   2-Oxoglutarate [periplasm] + H+ [periplasm] <=> 2-Oxoglutarate [cytosol] + H+ [cytosol]

167. L-alanyl-L-aspartate diffusion extracellular to periplasm
   L-alanyl-L-aspartate [extracellular space] <=> L-alanyl-L-aspartate [periplasm]

168. L-alanyl-L-aspartate transport via ABC system, periplasmatic
   L-alanyl-L-aspartate [periplasm] + ATP [cytosol] + H2O [cytosol] => ADP [cytosol] + L-alanyl-L-aspartate [cytosol] + H+ [cytosol] + phosphate [cytosol]

169. L-alanyl-L-glutamine diffusion extracellular to periplasm
   L-alanyl-L-glutamine [extracellular space] <=> L-alanyl-L-glutamine [periplasm]

170. L-alanyl-L-glutamine transport via ABC system, periplasmatic
   L-alanyl-L-glutamine [periplasm] + ATP [cytosol] + H2O [cytosol] => ADP [cytosol] + L-alanyl-L-glutamine [cytosol] + H+ [cytosol] + phosphate [cytosol]

171. L-alanyl-L-glutamate diffusion extracellular to periplasm
   L-alanyl-L-glutamate [extracellular space] <=> L-alanyl-L-glutamate [periplasm]

172. L-alanyl-L-glutamate transport via ABC system, periplasmatic
   L-alanyl-L-glutamate [periplasm] + ATP [cytosol] + H2O [cytosol] => ADP [cytosol] + L-alanyl-L-glutamate [cytosol] + H+ [cytosol] + phosphate [cytosol]

173. L-alanylglycine diffusion extracellular to periplasm
   L-alanylglycine [extracellular space] <=> L-alanylglycine [periplasm]

174. L-alanylglycine transport via ABC system, periplasmatic
   L-alanylglycine [periplasm] + ATP [cytosol] + H2O [cytosol] => ADP [cytosol] + L-alanylglycine [cytosol] + H+ [cytosol] + phosphate [cytosol]

175. L-alanyl-L-histidine diffusion extracellular to periplasm
   L-alanyl-L-histidine [extracellular space] <=> L-alanyl-L-histidine [periplasm]

176. L-alanyl-L-histidine transport via ABC system, periplasmatic
   L-alanyl-L-histidine [periplasm] + ATP [cytosol] + H2O [cytosol] => ADP [cytosol] + L-alanyl-L-histidine [cytosol] + H+ [cytosol] + phosphate [cytosol]

177. L-alanyl-L-leucine diffusion extracellular to periplasm
   L-alanyl-L-leucine [extracellular space] <=> L-alanyl-L-leucine [periplasm]

178. L-alanyl-L-leucine transport via ABC system, periplasmatic
   L-alanyl-L-leucine [periplasm] + ATP [cytosol] + H2O [cytosol] => ADP [cytosol] + L-alanyl-L-leucine [cytosol] + H+ [cytosol] + phosphate [cytosol]

179. L-alanyl-L-threonine diffusion extracellular to periplasm
   L-alanyl-L-threonine [extracellular space] <=> L-alanyl-L-threonine [periplasm]

180. L-alanyl-L-threonine transport via ABC system, periplasmatic
   L-alanyl-L-threonine [periplasm] + ATP [cytosol] + H2O [cytosol] => ADP [cytosol] + L-alanyl-L-threonine [cytosol] + H+ [cytosol] + phosphate [cytosol]

181. D-alanine diffusion extracellular to periplasm
   D-alanine [extracellular space] <=> D-alanine [periplasm]

182. D-Alanine Transport via Proton Symport, periplasmatic
   D-alanine [periplasm] + H+ [periplasm] <=> D-alanine [cytosol] + H+ [cytosol]

183. L-alanine diffusion extracellular to periplasm
   L-alanine [extracellular space] <=> L-alanine [periplasm]

184. Transport of Alanine via Pat4, periplasmatic
   L-alanine [periplasm] <=> L-alanine [cytosol]

185. 4-Hydroxyalprazolam Glucuronide diffusion extracellular to periplasm
   4-Hydroxyalprazolam Glucuronide [extracellular space] <=> 4-Hydroxyalprazolam Glucuronide [periplasm]

186. Glucuronate transport in via proton symport 4-Hydroxyalprazolam Glucuronide, periplasmatic
   4-Hydroxyalprazolam Glucuronide [periplasm] + H+ [periplasm] => 4-Hydroxyalprazolam Glucuronide [cytosol] + H+ [cytosol]

187. beta-glucuronidase reaction product export 4-Hydroxyalprazolam, periplasmatic
   4-Hydroxyalprazolam [cytosol] => 4-Hydroxyalprazolam [periplasm]

188. 4-Hydroxyalprazolam diffusion extracellular to periplasm
   4-Hydroxyalprazolam [extracellular space] <=> 4-Hydroxyalprazolam [periplasm]

189. Alpha-Hydroxyalprazolam Glucuronide diffusion extracellular to periplasm
   Alpha-Hydroxyalprazolam Glucuronide [extracellular space] <=> Alpha-Hydroxyalprazolam Glucuronide [periplasm]

190. Glucuronate transport in via proton symport Alpha-Hydroxyalprazolam Glucuronide, periplasmatic
   Alpha-Hydroxyalprazolam Glucuronide [periplasm] + H+ [periplasm] => Alpha-Hydroxyalprazolam Glucuronide [cytosol] + H+ [cytosol]

191. beta-glucuronidase reaction product export Alpha-Hydroxyalprazolam, periplasmatic
   Alpha-Hydroxyalprazolam [cytosol] => Alpha-Hydroxyalprazolam [periplasm]

192. Alpha-Hydroxyalprazolam diffusion extracellular to periplasm
   Alpha-Hydroxyalprazolam [extracellular space] <=> Alpha-Hydroxyalprazolam [periplasm]

193. Desmethylalfentanil Glucuronide (AM14 Glucuronide) diffusion extracellular to periplasm
   Desmethylalfentanil Glucuronide (AM14 Glucuronide) [extracellular space] <=> Desmethylalfentanil Glucuronide (AM14 Glucuronide) [periplasm]

194. Glucuronate transport in via proton symport Desmethylalfentanil Glucuronide (AM14 Glucuronide), periplasmatic
   Desmethylalfentanil Glucuronide (AM14 Glucuronide) [periplasm] + H+ [periplasm] => Desmethylalfentanil Glucuronide (AM14 Glucuronide) [cytosol] + H+ [cytosol]

195. beta-glucuronidase reaction product export Desmethylalfentanil (AM14), periplasmatic
   Desmethylalfentanil (AM14) [cytosol] => Desmethylalfentanil (AM14) [periplasm]

Subsystem: Transport, periplasmatic